AGORA2 Lactobacillus jensenii 115 3 CHN: Methionine and cysteine metabolism
Organism: Lactobacillus jensenii 115 3 CHN
10 reactions and 11 genes.
Reactions are grouped by the subsystem they have in other AGORA2 strains.

1. S-adenosylhomocysteine nucleosidase reversible (AHCYSNS_r), EC 3.2.2.9
   S-Adenosyl-L-homocysteine + H2O <=> Adenine + S-Ribosyl-L-homocysteine  (cytoplasm)
   Genes: (HMPREF0974_RS03495 and HMPREF0974_RS03495) or WP_006586568.1

2. ribosylhomocysteinase (RHC), EC 4.4.1.21
   H2O + S-Ribosyl-L-homocysteine => L-homocysteine + D-ribose  (cytoplasm)

3. Cystathionine G-Lyase (CYSTGL), EC 4.4.1.1
   L-cystathionine + H2O => 2-Oxobutanoate + L-cysteine + Ammonium  (cytoplasm)
   Genes: HMPREF0974_RS05690

4. Cysteine Desulfhydrase (CYSDS), EC 4.4.1.1
   L-cysteine + H2O => Hydrogen sulfide + Ammonium + Pyruvate  (cytoplasm)
   Genes: HMPREF0974_RS05690 or WP_006586075.1

5. cystathionine b-lyase (CYSTL), EC 4.4.1.8
   L-cystathionine + H2O => L-homocysteine + Ammonium + Pyruvate  (cytoplasm)
   Genes: 575605.3.1237_12.peg

6. 3-Mercaptolactate:NAD+ Oxidoreductase (MCLOR), EC 1.1.1.27
   3-Mercaptolactate + NAD+ <=> H+ + 3-mercaptopyruvate + NADH  (cytoplasm)
   Genes: HMPREF0974_RS00740 or WP_006586821.1

7. L-methionine-S-oxide reductase, reversible (METSOXR1r), EC 1.8.4.13, 1.8.4.14
   L-Methionine Sulfoxide + Reduced thioredoxin <=> H2O + L-methionine + Oxidized thioredoxin  (cytoplasm)
   Genes: HMPREF0974_RS00625

8. Methionine Adenosyltransferase (METAT), EC 2.5.1.6
   ATP + H2O + L-methionine => S-Adenosyl-L-methionine + phosphate + Diphosphate  (cytoplasm)
   Genes: HMPREF0974_RS02680

9. Sulfate reductase (SULFR), EC 1.8.2.1
   2 Ferrocytochrome C + 2 H+ + sulfate => 2 Ferricytochrome c + H2O + Sulfite  (cytoplasm)

10. L-Serine Ammonia-Lyase Ec:4.3.1.17 (r0060)
   L-serine => Ammonium + Pyruvate  (cytoplasm)
   Genes: HMPREF0974_RS05470 and HMPREF0974_RS05475